One subsystem of Staphylococcus_aureus_subsp._aureus_MW2_SEED_model (yw595/SEED), a genome-scale metabolic model of Staphylococcus aureus subsp. aureus MW2: 4 reactions and 4 genes.

1. L-Leucine:2-oxoglutarate aminotransferase, EC 2.6.1.6
   2-Oxoglutarate + L-Leucine ⇌ L-Glutamate + 4MOP  (cytosol)
   Genes: peg.509

2. rxn07432, EC 1.2.4.4
   TPP + H+ + 4MOP → CO2 + 3-Methyl-1-hydroxybutyl-TPP  (cytosol)
   Genes: peg.1469 and peg.1470 and peg.1469

3. rxn07433, EC 1.2.4.4
   Lipoamide + 3-Methyl-1-hydroxybutyl-TPP ⇌ TPP + S-(3-Methylbutanoyl)-dihydrolipoamide-E  (cytosol)
   Genes: peg.1469 and peg.1470 and peg.1469

4. 3-methylbutanoyl-CoA:enzyme N6-(dihydrolipoyl)lysine, EC 2.3.1.168
   Dihydrolipoamide + Isovaleryl-CoA ⇌ CoA + S-(3-Methylbutanoyl)-dihydrolipoamide-E  (cytosol)
   Genes: peg.1468

Genes: peg.509, peg.1469, peg.1470, peg.1468

Subsystem: Leucine Degradation and HMG-CoA Metabolism